thiamine salvage II in an organism that the file does not name
Subsystem of halo_metacyc_kegg (Halo-GEM), a genome-scale metabolic model of an organism that the file does not name. It holds 3 reactions and 4 genes.

- ATP + 5-(2-hydroxyethyl)-4-methylthiazole → ADP + H+ + 4-methyl-5-(2-phosphooxyethyl)thiazole in the system. hydroxyethylthiazole kinase (EC 2.7.1.50), encoded by TD01GL000221.
- 4-amino-2-methyl-5-(diphosphooxymethyl)pyrimidine + H+ + 4-methyl-5-(2-phosphooxyethyl)thiazole → diphosphate + thiamine phosphate in the system. thiamine phosphate synthase;thiamine monophosphate pyrophosphorylase;TMP diphosphorylase;thiamine-phosphate diphosphorylase (EC 2.5.1.3), encoded by TD01GL000220 or TD01GL003798.
- ATP + thiamine phosphate → ADP + thiamine diphosphate in the system. thiamine-monophosphate kinase;thiamine monophosphate kinase (EC 2.7.4.16), encoded by TD01GL002570.